One subsystem of Lactobacillus plantarum strain RI-510 (Tjmoutinho/Lactobacillus), a genome-scale metabolic model of Lactiplantibacillus plantarum: 7 reactions and 4 genes.
The model file names no subsystems; reactions are grouped by the subsystem or pathway that their identifiers have in BiGG, VMH, KEGG or MetaCyc, so a group may be only a fragment of its pathway.

1. N6-Acetyl-LL-2,6-diaminoheptanedioate amidohydrolase, EC 3.5.1.47
   H2O + N-acetyl-LL-2,6-diaminopimelate <=> Acetate + LL-2,6-Diaminopimelate  (cytosol)
   Genes: 1590_._373_._peg_._2812

2. LL-2,6-Diaminoheptanedioate 2-epimerase, EC 5.1.1.7
   LL-2,6-Diaminopimelate <=> meso-2,6-Diaminopimelate  (cytosol)
   Genes: 1590_._373_._peg_._454

3. meso-2,6-diaminoheptanedioate carboxy-lyase (L-lysine-forming), EC 4.1.1.20
   H+ + meso-2,6-Diaminopimelate <=> CO2 + L-Lysine  (cytosol)
   Genes: 1590_._373_._peg_._1400

4. UDP-N-acetylmuramoyl-L-alanyl-D-glutamate:(L)-meso-2,6-diaminoheptanedioate gamma-ligase (ADP-forming), EC 6.3.2.13
   ATP + meso-2,6-Diaminopimelate + UDP-N-acetylmuramoyl-L-alanyl-D-glutamate => ADP + Phosphate + H+ + UDP-N-acetylmuramoyl-L-alanyl-D-gamma-glutamyl-meso-2-6-diaminopimelate  (cytosol)

5. UDP-N-acetylmuramoyl-L-alanyl-D-glutamyl-meso-2,6-diaminoheptanedioate:D-alanyl-D-alanine ligase(ADP-forming), EC 6.3.2.10, 6.3.2.15
   ATP + Ala-Ala + UDP-N-acetylmuramoyl-L-alanyl-D-gamma-glutamyl-meso-2-6-diaminopimelate => ADP + Phosphate + H+ + UDP-N-acetylmuramoyl-L-alanyl-D-glutamyl-6-carboxy-L-lysyl-D-alanyl- D-alanine  (cytosol)

6. rxn03012, EC 3.5.99.-
   L-2-Amino-6-oxopimelate => H2O + H+ + tetrahydrodipicolinate  (cytosol)

7. Acetyl-CoA:L-2,3,4,5-tetrahydrodipicolinate N2-acetyltransferase, EC 2.3.1.89
   H2O + Acetyl-CoA + tetrahydrodipicolinate <=> CoA + L-2-Acetamido-6-oxopimelate  (cytosol)
   Genes: 1590_._373_._peg_._2811

Genes: 1590_._373_._peg_._2811, 1590_._373_._peg_._454, 1590_._373_._peg_._2812, 1590_._373_._peg_._1400

Subsystem: Lysine biosynthesis